Path2Models BMID000000141174: Thiamine metabolism
Organism: Neorickettsia sennetsu (strain Miyayama)
6 reactions and 4 genes.
The model assigns no subsystems; reactions are grouped by the KEGG pathway of their KEGG reaction, so a group may be only a fragment of its pathway. Arrows are two-way because the pipeline did not curate directions.

- L-cysteine zwitterion + [Enzyme]-cysteine ⇌ L-alanine zwitterion + [Enzyme]-S-sulfanylcysteine in the intracellular. L-cysteine:[ThiI] sulfurtransferase (EC 2.8.1.7), encoded by NSE_0303. KEGG R07460.
- 2-Methyl-4-amino-5-hydroxymethylpyrimidine diphosphate + ADP ⇌ ATP + 4-amino-2-methyl-5-phosphonatomethylpyrimidine(2-) in the intracellular. ATP:4-amino-2-methyl-5-phosphomethylpyrimidine phosphotransferase (EC 2.7.4.7), encoded by NSE_0954. KEGG R04509.
- H(+) + ADP + 4-amino-2-methyl-5-phosphonatomethylpyrimidine(2-) ⇌ ATP + 4-amino-5-hydroxymethyl-2-methylpyrimidine in the intracellular. ATP:4-amino-5-hydroxymethyl-2-methylpyrimidine 5-phosphotransferase (EC 2.7.1.49), encoded by NSE_0954. KEGG R03471.
- H(+) + 2-Methyl-4-amino-5-hydroxymethylpyrimidine diphosphate + 4-methyl-5-(2-phosphonatooxyethyl)thiazole(2-) ⇌ diphosphate(3-) + thiamine(1+) monophosphate(2-) in the intracellular. 2-methyl-4-amino-5-hydroxymethylpyrimidine-diphosphate:4-methyl-5-(2-phosphoethyl)-thiazole 2-methyl-4-aminopyridine-5-methenyltransferase (EC 2.5.1.3), encoded by NSE_0220. KEGG R03223.
- ATP + thiamine(1+) monophosphate(2-) ⇌ ADP + Thiamine diphosphate in the intracellular. ATP:thiamin-phosphate phosphotransferase (EC 2.7.4.16), encoded by NSE_0253. KEGG R00617.
- H2O + Thiamine diphosphate ⇌ H(+) + thiamine(1+) monophosphate(2-) + phosphate in the intracellular. Thiamin diphosphate phosphohydrolase (EC 3.6.1.15), encoded by NSE_0253. KEGG R00615.